One subsystem of 1206733.4 (emmamglass/ProbioticsAndWomensHealth), a genome-scale metabolic model of Nocardia niigatensis NBRC 100131: 40 reactions and 41 genes.
The model file names no subsystems; reactions are grouped by the subsystem or pathway that their identifiers have in BiGG, VMH, KEGG or MetaCyc, so a group may be only a fragment of its pathway.
Gene identifiers with a prefix, such as cgc:Cyagr_2400, appear to be sequence matches in KEGG and can belong to other species.

reaction | equation | compartment | EC | gene rule | PMID
RXN-5285 | Divinylprotochlorophyllide + NADPH + H+ ⇌ Divinyl chlorophyllide a + NADP | cytosol | 1.3.1.33 | cgc:Cyagr_2400 or cyi:CBM981_2422 or synr:KR49_08330 | -
Chlorophyllide-a:NADP+ 7,8-oxidoreductase | Chlorophyllide + NADP ⇌ Protochlorophyllide + NADPH + H+ | cytosol | 1.3.1.33 | cgc:Cyagr_2400 or cyi:CBM981_2422 or synr:KR49_08330 | -
precorrin-8X methylmutase | Cobalt-precorrin 8 ⇌ Cobyrinate + H+ | cytosol | 5.4.1.2, 5.4.99.60 | calh:IJ00_25370 or nod:FOH10_12530 or toq:HCG51_32310 | -
Cobyrinate:L-Glutamine Amido-Ligase (Adp-Forming) | 2 H2O + 2 ATP + 2 L-Glutamine + Cobyrinate ⇌ 2 ADP + 2 Phosphate + 2 L-Glutamate + 2 H+ + Cob(II)yrinate diamide | cytosol | 6.3.5.11 | nsr:NS506_06354 | -
adenosylcobyric acid synthase (glutamine-hydrolysing) | Adenosyl cobyrinate diamide + 4 H2O + 4 ATP + 4 L-Glutamine ⇌ Adenosylcobyric acid + 4 ADP + 4 Phosphate + 4 L-Glutamate + 4 H+ | cytosol | 6.3.5.10 | bgj:AWC36_11375 or nsr:NS506_06361 | -
rxn06887 | 2 H2O + 2 ATP + 2 L-Glutamine + Hydrogenobyrinate ⇌ 2 ADP + 2 Phosphate + 2 L-Glutamate + 2 H+ + Hydrogenobyrinate diamide | cytosol | 6.3.5.9 | nsr:NS506_06354 | -
Hydrogenobyrinic-Acid-A,C-Diamide:Cobalt Cobalt-Ligase (Adp-Forming) | Hydrogenobyrinate diamide + H2O + ATP + Co2+ ⇌ Cob(II)yrinate diamide + ADP + Phosphate + 5 H+ | cytosol | 6.6.1.2 | nsr:NS506_05031 | -
Adenosylcobinamide-Phosphate Synthase | (R)-1-Aminopropan-2-yl phosphate + ATP + Adenosylcobyric acid ⇌ Adenosyl cobinamide phosphate + ADP + Phosphate + H+ | cytosol | 6.3.1.10 | nsr:NS506_03096 | -
adenosylcobyric acid:(R)-1-aminopropan-2-ol ligase (ADP-forming) | 1-Aminopropan-2-ol + ATP + Adenosylcobyric acid ⇌ ADP + Phosphate + H+ + Adenosyl cobinamide | cytosol | 6.3.1.10 | nsr:NS506_03096 | -
ATP:cobinamide Cobeta-adenosyltransferase | Cobinamide + ATP ⇌ Triphosphate + Adenosyl cobinamide | cytosol | 2.5.1.17 | nsr:NS506_07190 or nsr:NS506_06355 | -
ATP:cob(I)yrinic acid-a,c-diamide Cobeta-adenosyltransferase | Cob(I)yrinate diamide + ATP ⇌ Adenosyl cobyrinate diamide + Triphosphate | cytosol | 2.5.1.17 | nsr:NS506_07190 or nsr:NS506_06355 | -
Atp:Cob(I)Alamin Co-Beta-Adenosyltransferase | Cbl + ATP ⇌ Calomide + Triphosphate | cytosol | 2.5.1.17 | nsr:NS506_07190 or nsr:NS506_06355 | -
Ferroxidase, Iron Ii:Oxygen Oxidoreductase | O2 + 4 H+ + 4 Fe2+ ⇌ 4 fe3 + 2 H2O | cytosol | 1.16.3.1 | mmas:MYMAC_001868 or nsr:NS506_00708 | -
Uroporphyrinogen Iii Decarboxylase | UroporphyrinogenIII + 4 H+ → 4 CO2 + CoproporphyrinogenIII | cytosol | 4.1.1.37 | nsr:NS506_05840 | -
Coproporphyrinogen-Iii:S-Adenosyl-L-Methionine Oxidoreductase(Decarboxylating) | CoproporphyrinogenIII + 2 S-Adenosyl-L-methionine ⇌ ProtoporphyrinogenIX + 2 5'-Deoxyadenosine + 2 CO2 + 2 L-Methionine | cytosol | 1.3.98.3, 1.3.99.22 | csr:Cspa_c34350 or ssx:SACTE_5936 | -
Protoporphyrinogen Oxidase (Ppox) | 3 O2 + 2 ProtoporphyrinogenIX ⇌ 6 H2O + 2 Protoporphyrin | cytosol | 1.3.3.4 | nsr:NS506_05839 | -
Magnesium-protoporphyrin IX chelatase | Mg + Protoporphyrin + H2O + ATP ⇌ Mg-protoporphyrin IX + ADP + Phosphate + 3 H+ | cytosol | 6.6.1.1 | cya:CYA_0365 or nsr:NS506_06356 or mka:MK0192 | -
Magnesium Protoporphyrin Ix Methyltransferase | S-Adenosyl-L-methionine + H+ + Mg-protoporphyrin IX ⇌ Mg-Protoporphyrin IX 13-monomethyl ester + S-Adenosyl-homocysteine | cytosol | 2.1.1.11 | roh:FIU89_14125 | -
Precorrin 5 <=> Precorrin 6X | Precorrin 5 + H2O + S-Adenosyl-L-methionine ⇌ S-Adenosyl-homocysteine + Acetate + 2 H+ + Precorrin 6A | cytosol | 2.1.1.152 | mbry:B1812_16085 | -
S-Adenosyl-L-Methionine:Cobalt-Precorrin-5B (C1)-Methyltransferase | Cobalt-precorrin 5B + S-Adenosyl-L-methionine ⇌ S-Adenosyl-homocysteine + H+ + Cobalt-precorrin 6 | cytosol | 2.1.1.195 | pth:PTH_0951 or fpr:FP2_02770 | -
S-Adenosyl-L-Methionine:1-Precorrin-6Y C5,15-Methyltransferase (C-12-Decarboxylating) | Precorrin 6B + 2 S-Adenosyl-L-methionine ⇌ Precorrin 8 + CO2 + 2 S-Adenosyl-homocysteine + 2 H+ | cytosol | 2.1.1.132 | nsr:NS506_05068 | -
S-Adenosyl-L-methionine:precorrin-3B C17-methyltransferase | Precorrin 3B + S-Adenosyl-L-methionine ⇌ Precorrin 4 + S-Adenosyl-homocysteine + 2 H+ | cytosol | 2.1.1.131 | nsr:NS506_05038 | -
precorrin-3B C17-methyltransferase | Cobalt-precorrin 3 + S-Adenosyl-L-methionine ⇌ Cobalt-precorrin 4 + S-Adenosyl-homocysteine + H+ | cytosol | 2.1.1.131 | nsr:NS506_05038 | -
S-Adenosyl-L-methionine:precorrin-4 C20-methyltransferase | Precorrin 2 + S-Adenosyl-L-methionine ⇌ Precorrin 3A + S-Adenosyl-homocysteine + H+ | cytosol | 2.1.1.130 | nsr:NS506_05038 | -
S-adenosyl-L-methionine:cobalt-factor-II C20-methyltransferase | S-Adenosyl-L-methionine + Cobalt-precorrin 2 ⇌ Cobalt-factor III + S-Adenosyl-homocysteine + H+ | cytosol | 2.1.1.151 | nsr:NS506_05038 | -
Uroporphyrinogen Methyltransferase | 2 S-Adenosyl-L-methionine + UroporphyrinogenIII ⇌ 2 S-Adenosyl-homocysteine + H+ + Precorrin 2 | cytosol | 2.1.1.107 | nsr:NS506_06345 | -
S-Adenosyl-L-methionine:uroporphyrin-III C-methyltransferase | NAD + Precorrin 2 ⇌ NADH + 2 H+ + Sirohydrochlorin | cytosol | 1.3.1.76 | nsr:NS506_06345 | -
Anaerobic Cobalt Chelatase | Co2+ + Sirohydrochlorin ⇌ Cobalt-precorrin 2 + 2 H+ | cytosol | 4.99.1.3 | kal:KALB_1452 or lgo:JCM16774_2166 | -
Sirohydrochlorin Ferrochelatase | Sirohydrochlorin + Fe2+ ⇌ Siroheme + 2 H+ | cytosol | 4.99.1.4 | nsr:NS506_06345 | -
precorrin-3A,NADH:oxygen oxidoreductase (20-hydroxylating) | Precorrin 3A + NADH + O2 + 2 H+ ⇌ Precorrin 3B + H2O + NAD | cytosol | 1.14.13.83 | nsr:NS506_05033 | -
Precorrin 8X 11,12-methylmutase | Precorrin 8 + 3 H+ ⇌ Hydrogenobyrinate | cytosol | 5.4.1.2, 5.4.99.61 | calh:IJ00_25370 or nod:FOH10_12530 or toq:HCG51_32310 | -
precorrin-6A reductase | Cobalt-precorrin 6 + NADPH + 2 H+ ⇌ Cobalt-precorrin 6B + NADP | cytosol | 1.3.1.54 | nsr:NS506_05044 | -
precorrin-6Y:NADP+ oxidoreductase | Precorrin 6B + NADP ⇌ Precorrin 6A + NADPH + H+ | cytosol | 1.3.1.54 | nsr:NS506_05044 | -
FCLT | Fe2+ + Protoporphyrin ⇌ Heme + 2 H+ | cytosol | 4.99.1.1 | acij:JS278_00702 | -
Heme O Biosynthesis | Heme + Farnesyldiphosphate + H2O ⇌ hemeO + PPi + H+ | cytosol | 2.5.1.- | nsr:NS506_04207 | -
protoporphyrinogen IX:menaquinone oxidoreductase | ProtoporphyrinogenIX + 3 mql7 ⇌ Protoporphyrin + 3 Menaquinol | cytosol | 1.3.5.3 | kfv:AS188_04660 | -
RXN-10642 | UroporphyrinogenI + 4 H+ → CoproporphyrinogenI + 4 CO2 | cytosol | 4.1.1.37 | nsr:NS506_05840 | -
CobT | Dimethylbenzimidazole + Nicotinate ribonucleotide ⇌ H+ + Niacin + alpha-Ribazole 5'-phosphate | cytosol | 2.4.2.21 | bpsa:BBU_1201 | -
alpha-ribazole 5-phosphate phosphatase | alpha-Ribazole 5'-phosphate + H2O → alpha-Ribazole + Phosphate | cytosol | 3.1.3.73 | abai:IMCC26256_111430 or nsr:NS506_03111 | -
(S)-4-Amino-5-oxopentanoate 4,5-aminomutase | L-Glutamate1-semialdehyde ⇌ 5-Aminolevulinate | cytosol | 5.4.3.8 | snr:SNOUR_37845 or mvq:MYVA_0674 | -

Subsystem: Porphyrin and chlorophyll metabolism